# Carbapenem biosynthesis - Pasteurella multocida 36950
KEGG pathway pmp00332
Organism: Pasteurella multocida 36950 (Prokaryotes > Bacteria > other Gammaproteobacteria > Pasteurella)
Projected from a reference pathway through KEGG orthologs, so not all of it need apply to this organism.
Class: Metabolism > Biosynthesis of other secondary metabolites

[Reactions]
* L-Glutamate => L-Glutamyl 5-phosphate. ATP + L-Glutamate <=> ADP + L-Glutamyl 5-phosphate (R00239, EC 2.7.2.11). Catalysed by glutamate 5-kinase: proB (Pmu_14380).
* L-Glutamyl 5-phosphate => L-Glutamate 5-semialdehyde. L-Glutamate 5-semialdehyde + Orthophosphate + NADP+ <=> L-Glutamyl 5-phosphate + NADPH + H+ (R03313, EC 1.2.1.41). Catalysed by glutamate-5-semialdehyde dehydrogenase: proA (Pmu_02390).
